Primary bile acid biosynthesis in Bifidobacterium adolescentis
Subsystem of 1680.104 (emmamglass/ProbioticsAndWomensHealth), a genome-scale metabolic model of Bifidobacterium adolescentis. It holds 4 reactions and 1 gene.
The model file names no subsystems; reactions are grouped by the subsystem or pathway that their identifiers have in BiGG, VMH, KEGG or MetaCyc, so a group may be only a fragment of its pathway.
The model names genes by KEGG entries, such as badl:BADO_0911. These are probably homologs, not this organism's own genes.

1. Glycochenodeoxycholate amidohydrolase, EC 3.5.1.24
   Glycochenodeoxycholate + H2O <=> Chenodiol + Glycine  (cytosol)
   Genes: badl:BADO_0911

2. Glycocholate amidohydrolase, EC 3.5.1.24
   Glycocholate + H2O <=> Cholate + Glycine  (cytosol)
   Genes: badl:BADO_0911

3. Taurocholate amidohydrolase, EC 3.5.1.24
   Taurocholate + H2O <=> Taurine + Cholate  (cytosol)
   Genes: badl:BADO_0911

4. chenodeoxycholoyltaurine amidohydrolase, EC 3.5.1.24, 3.5.1.74
   Taurochenodeoxycholate + H2O <=> Taurine + Chenodiol  (cytosol)
   Genes: badl:BADO_0911